One subsystem of AGORA2 Plesiomonas shigelloides 302 73, a genome-scale metabolic model of Plesiomonas shigelloides 302 73, version 2.01: 3 reactions and 4 genes.
Reactions are grouped by the subsystem they have in other AGORA2 strains.

- (S)-3-hydroxybutanoyl-CoA(4-) <=> (R)-3-hydroxybutanoyl-CoA(4-) in the cytoplasm. (S)-3-Hydroxybutanoyl-coa[c] 3-epimerase (EC 5.1.2.3), encoded by g.31988.CDS.97 or g.31988.CDS.1104 or g.31988.CDS.1104 or g.31988.CDS.97.
- crotonoyl-CoA(4-) + H+ + NADH <=> Butanoyl-CoA + NAD+ in the cytoplasm. acyl-CoA dehydrogenase (butanoyl-CoA) (EC 1.3.8.1), encoded by g.31988.CDS.2544 or g.31988.CDS.809.
- H+ + trans-Hex-2-enoyl-CoA + NADH <=> Hexanoyl-CoA (n-C6:0CoA) + NAD+ in the cytoplasm. acyl-CoA dehydrogenase (hexanoyl-CoA) (EC 1.3.8.1), encoded by g.31988.CDS.2544.

Subsystem: Butanoate metabolism